Rubiscoshunt, glycolysisI, gluconeogenesis, glycolysisIV(plantcytosol) in an organism or community that the file does not name
Subsystem of PlantCoreMetabolism v1.3.0 (Toepfer-Lab/Anatomical_Constraints_C4), a genome-scale metabolic model of an organism or community that the file does not name. It holds 4 reactions.

1. 3PGAREARR-RXN:Phosphoglycerate mutase, EC 5.4.2.1
   3-Phosphoglycerate <-> 2-PG  (plastid)

2. 2PGADEHYDRAT-RXN:Phosphopyruvate hydratase, EC 4.2.1.11
   2-PG <-> H2O + PHOSPHO-ENOL-PYRUVATE  (plastid)

3. 3PGAREARR-RXN:Phosphoglycerate mutase, EC 5.4.2.1
   3-Phosphoglycerate <-> 2-PG  (cytoplasm)

4. 2PGADEHYDRAT-RXN:Phosphopyruvate hydratase, EC 4.2.1.11
   2-PG <-> H2O + PHOSPHO-ENOL-PYRUVATE  (cytoplasm)